AGORA2 Escherichia coli 93 0624: Benzoate degradation
Organism: Escherichia coli 93 0624
3 reactions and 2 genes.

1. 3-oxoadipyl-CoA thiolase, EC 2.3.1.174
   Coenzyme A + 3-Oxoadipyl-CoA => Acetyl-CoA + Succinyl-CoA  (cytosol)

2. 1,2-dihydrodihydroxybenzoate dehydrogenase, EC 1.3.1.25
   cis-1,2-dihydroxycyclohexa-3,5-diene-1-carboxylate + Nicotinamide adenine dinucleotide => Catechol + Carbon dioxide + proton + Nicotinamide adenine dinucleotide - reduced  (cytosol)
   Genes: WP_000347633.1

3. benzoylformate carboxy-lyase
   Benzoylformate + proton <=> Benzaldehyde + Carbon dioxide  (cytosol)
   Genes: EC930624_RS00635

Genes: WP_000347633.1, EC930624_RS00635